2702.483 (emmamglass/bacterialvaginosis_interactions): genome-scale metabolic model of Gardnerella vaginalis
File 2702.483.sbml in the GitHub repository emmamglass/bacterialvaginosis_interactions.

The model has 717 reactions, 777 metabolites and 309 genes. Metabolites by compartment: cytosol 706, extracellular 71.
The model file names no subsystems; reactions are grouped by the subsystem or pathway that their identifiers have in BiGG, VMH, KEGG or MetaCyc, so a group may be only a fragment of its pathway.

Subsystems (reactions, genes):
- Reactions with no subsystem: 106, 31
- Exchange and demand reactions: 72, 0
- Transport: 63, 0
- Purine metabolism: 53, 44
- Fatty acid biosynthesis: 33, 3
- Pyrimidine metabolism: 31, 30
- Metabolism of xenobiotics by cytochrome P450: 20, 2
- Glycolysis / Gluconeogenesis: 16, 23
- Phenylalanine, tyrosine and tryptophan biosynthesis: 14, 13
- One carbon pool by folate: 14, 9
- Amino sugar and nucleotide sugar metabolism: 12, 11
- Pentose phosphate pathway: 11, 18
- Cysteine and methionine metabolism: 11, 10
- Arginine and proline metabolism: 10, 7
- Nicotinate and nicotinamide metabolism: 10, 12
- Alanine, aspartate and glutamate metabolism: 9, 11
- Glycine, serine and threonine metabolism: 8, 9
- Peptidoglycan biosynthesis: 8, 6
- Porphyrin and chlorophyll metabolism: 7, 8
- Thiamine metabolism: 7, 5
- Starch and sucrose metabolism: 7, 12
- Phenylalanine metabolism: 7, 5
- Fructose and mannose metabolism: 6, 6
- Streptomycin biosynthesis: 6, 8
- Pantothenate and CoA biosynthesis: 6, 4
- Terpenoid backbone biosynthesis: 6, 4
- Sphingolipid metabolism: 6, 3
- Glycerophospholipid metabolism: 6, 4
- Folate biosynthesis: 5, 2
- Riboflavin metabolism: 5, 4
- Galactose metabolism: 4, 4
- Glycerolipid metabolism: 4, 5
- Propanoate metabolism: 4, 4
- Butanoate metabolism: 4, 3
- Selenocompound metabolism: 4, 6
- Glyoxylate and dicarboxylate metabolism: 4, 5
- Drug metabolism - cytochrome P450: 4, 2
- Valine, leucine and isoleucine biosynthesis: 4, 2
- Nitrogen metabolism: 3, 6
- D-Glutamine and D-glutamate metabolism: 3, 5
- Aminobenzoate degradation: 3, 2
- Vitamin B6 metabolism: 3, 2
- Lysine biosynthesis: 3, 5
- Pyruvate metabolism: 3, 3
- Ubiquinone and other terpenoid-quinone biosynthesis: 3, 2
- Tyrosine metabolism: 3, 4
- Valine, leucine and isoleucine degradation: 3, 1
- Flavone and flavonol biosynthesis: 3, 0
- Chloroalkane and chloroalkene degradation: 2, 4
- Inositol phosphate metabolism: 2, 1
- Pentose and glucuronate interconversions: 2, 3
- Citrate cycle (TCA cycle): 2, 3
- Methane metabolism: 2, 2
- Aminoacyl-tRNA biosynthesis: 2, 1
- Carbon fixation in photosynthetic organisms: 2, 3
- Naphthalene degradation: 2, 2
- Fatty Acid Degradation: 2, 2
- Cyanoamino acid metabolism: 2, 1
- Sulfur metabolism: 2, 1
- Glutathione metabolism: 2, 1
- vanillin biosynthesis I: 2, 0
- archaetidylserine and archaetidylethanolamine biosynthesis: 2, 0
- Flavonoid biosynthesis: 2, 0
- pyoverdine I biosynthesis: 2, 0
- hypotaurine degradation: 2, 0
- gibberellin biosynthesis IV (Gibberella fujikuroi): 2, 0
- Styrene degradation: 1, 1
- Tryptophan metabolism: 1, 1
- cyanate degradation: 1, 1
- Ascorbate and aldarate metabolism: 1, 1
- Butirosin and neomycin biosynthesis: 1, 1
- S-methyl-5'-thioadenosine degradation III: 1, 1
- Histidine metabolism: 1, 1
- Steroid hormone biosynthesis: 1, 1
- D-Alanine metabolism: 1, 1
- Drug metabolism - other enzymes: 1, 2
- base-degraded thiamine salvage: 1, 1
- molybdenum cofactor biosynthesis: 1, 2
- Biosynthesis of ansamycins: 1, 2
- N-Glycan biosynthesis: 1, 1
- superpathway of seleno-compound metabolism: 1, 1
- Limonene and pinene degradation: 1, 1
- Caprolactam degradation: 1, 1
- Retinol metabolism: 1, 1
- Glycosphingolipid biosynthesis - ganglio series: 1, 2
- Phenylpropanoid biosynthesis: 1, 1
- enterobacterial common antigen biosynthesis: 1, 1
- resveratrol degradation: 1, 0
- luteolin biosynthesis: 1, 0
- nitrate reduction I (denitrification): 1, 0
- thiosulfate oxidation II (via tetrathionate): 1, 0
- Benzoate degradation: 1, 0
- poly(ribitol phosphate) wall teichoic acid biosynthesis I (B. subtilis): 1, 0
- fructoselysine and psicoselysine degradation: 1, 0
- Taurine and hypotaurine metabolism: 1, 0
- rosmarinic acid biosynthesis I: 1, 0
- prunasin and amygdalin biosynthesis: 1, 0
- 4-aminophenol degradation: 1, 0
- formaldehyde assimilation I (serine pathway): 1, 0
- assimilatory sulfate reduction II: 1, 0
- Stilbenoid, diarylheptanoid and gingerol biosynthesis: 1, 0
- quercetin sulfate biosynthesis: 1, 0
- indole-3-acetate degradation: 1, 0
- Biosynthesis of unsaturated fatty acids: 1, 0
- xanthohumol biosynthesis: 1, 0
- nitrogen fixation II (flavodoxin): 1, 0
- L-methionine biosynthesis IV (archaea): 1, 0
- hydrogen production I: 1, 0
- nitrite-dependent anaerobic methane oxidation: 1, 0
- iron reduction and absorption: 1, 0

Biomass reaction Biomass Reaction: 0.4 Protein biosynthesis + 0.15 RNA transcription + 0.05 DNA replication + 0.05 Lipid + 0.2 Cell Wall polymer + 0.2 Cofactor Pool + 20 H2O + 20 ATP => Biomass + 20 ADP + 20 Phosphate